AGORA2 Prevotella intermedia ATCC 25611, a genome-scale metabolic model of Prevotella intermedia ATCC 25611: subsystems with one or two reactions
Reactions are grouped by the subsystem they have in other AGORA2 strains.

Aminobenzoate degradation
- 4-hydroxybenzoate + H+ <-> CO2 + Phenol in the cytoplasm. 4 hydroxybenzoate carboxy lyase phenol forming, encoded by g.207239.CDS.494.
- 4-nitrophenyl phosphate(2-) + H2O -> H+ + phosphate + 4-Hydroxynitrobenzene, p-Nitrophenol in the cytoplasm. 4-Nitrophenyl phosphate phosphohydrolase (EC 3.1.3.1, 3.1.3.2, 3.1.3.41), encoded by g.207239.CDS.1210.

Beta-alanine metabolism
- 4-Aminobutanal + H2O + NAD+ -> 4-Aminobutanoate + 2 H+ + NADH in the cytoplasm. Aminobutyraldehyde Dehydrogenase (EC 1.2.1.-, 1.2.1.19, 1.2.1.3), encoded by g.207239.CDS.526.
- L-aspartate + H+ -> beta-alanine + CO2 in the cytoplasm. Aspartate 1-Decarboxylase (EC 4.1.1.11, 4.1.1.15), encoded by g.207239.CDS.2261.

Glutathione metabolism
- L-cysteinylglycine + H2O -> L-cysteine + Glycine in the cytoplasm. Alanyl Aminopeptidase (Cys-Gly) (EC 3.4.11.1, 3.4.11.2, 3.4.11.23, 3.4.13.-, 3.4.13.18), encoded by g.207239.CDS.1542 or g.207239.CDS.907 or g.207239.CDS.451.
- 5-oxoprolinate + ATP + 2 H2O -> ADP + L-glutamate + H+ + phosphate in the cytoplasm. 5-Oxoproline Amidohydrolase (ATP-Hydrolysing) (Ir) (EC 3.5.2.9), encoded by g.207239.CDS.113.

Butanoate metabolism
- ATP + Butyrate <-> ADP + Butanoyl phosphate in the cytoplasm. Butyrate kinase, reversible (EC 2.7.2.7), encoded by g.207239.CDS.1670.
- Butanoyl-CoA + phosphate <-> Butanoyl phosphate + CoA in the cytoplasm. Phosphate butyryltransferase (EC 2.3.1.19), encoded by g.207239.CDS.1505.

Transport, extracellular
- cholesterol [extracellular] <-> cholesterol [periplasm]. cholesterol diffusion extracellular to periplasm, no gene assigned.
- Pyridoxal 5-phosphate [extracellular] <-> Pyridoxal 5-phosphate [periplasm]. Pyridoxal 5-phosphate diffusion extracellular to periplasm, no gene assigned.

Cholesterol metabolism
- Dimethylallyl diphosphate + Isopentenyl diphosphate -> Geranyl diphosphate + Diphosphate in the cytoplasm. Dimethylallyltranstransferase (EC 2.5.1.1), encoded by unknown genes and (g.207239.CDS.1244 or g.207239.CDS.1449).
- Geranyl diphosphate + Isopentenyl diphosphate -> Farnesyl diphosphate + Diphosphate in the cytoplasm. Geranyltranstransferase (EC 2.5.1.10), encoded by unknown genes and (g.207239.CDS.1244 or g.207239.CDS.1449) and unknown gene.

Nucleotide sugar metabolism
- dTTP + D-Glucose 1-phosphate + H+ -> dTDP-glucose(2-) + Diphosphate in the cytoplasm. Glucose-1-Phosphate Thymidylyltransferase (EC 2.7.7.24), encoded by g.207239.CDS.88.
- dTDP-glucose(2-) -> dTDP-4-dehydro-6-deoxy-alpha-D-glucose(2-) + H2O in the cytoplasm. DTDPglucose 4, 6-Dehydratase (EC 4.2.1.46), encoded by g.207239.CDS.461 or g.207239.CDS.1394.

Ascorbate and aldarate metabolism
- D-Galactarate -> 5-Dehydro-4-deoxy-D-glucarate + H2O in the cytoplasm. galactarate dehydratase (EC 4.2.1.42), encoded by g.207239.CDS.1394 or g.207239.CDS.461.

tRNA Charging
- L-Glutamyl-tRNA(Glu) + H+ + NADPH -> L-Glutamate 1-semialdehyde + NADP+ + tRNA (Glu) in the cytoplasm. glutamyl-tRNA reductase (EC 1.2.1.70), no gene assigned.
- ATP + L-glutamate + tRNA (Glu) -> AMP + L-Glutamyl-tRNA(Glu) + Diphosphate in the cytoplasm. Glutamyl-tRNA synthetase (EC 6.1.1.17), encoded by g.207239.CDS.1597.

Tetrahydrobiopterin metabolism
- GTP + H2O -> 7,8-dihydroneopterin 3-triphosphate(4-) + Formate + H+ in the cytoplasm. GTP Cyclohydrolase I (EC 3.5.4.16), encoded by g.207239.CDS.850.

Squalene and cholesterol synthesis
- ATP + (R)-mevalonate -> (R)-5-phosphonatomevalonate(3-) + ADP + H+ in the cytoplasm. Mevalonate Kinase (ATP) Cytosol, encoded by g.207239.CDS.1478.

Inositol phosphate metabolism
- 1D-myo-inositol 1-phosphate(2-) <-> D-Glucose 6-phosphate in the cytoplasm. Myo-inositol-1-phosphate isomerase (EC 5.5.1.4), encoded by g.207239.CDS.1507.

Glyoxylate and dicarboxylate metabolism
- 2-phosphonatoglycolate(3-) + H2O -> glycolate + phosphate in the cytoplasm. Phosphoglycolate Phosphatase (EC 3.1.3.18), encoded by g.207239.CDS.894 or g.207239.CDS.1409.
- L-tartrate -> H2O + Oxaloacetate in the cytoplasm. L(+)-tartrate dehydratase (EC 4.2.1.32), encoded by g.207239.CDS.401 or g.207239.CDS.678.

Oxidative phosphorylation
- H2O + Diphosphate -> H+ + 2 phosphate in the cytoplasm. Inorganic Diphosphatase (EC 3.6.1.1), no gene assigned.

Others
- NADP+ + Protein dithiol <-> H+ + NADPH + Protein disulfide in the cytoplasm. NADPH protein-disulfide oxidoreductase, encoded by g.207239.CDS.510.
- H2O + Peptide-L-methionine + Oxidized thioredoxin <-> Peptide-L-methionine (R)-S-oxide + Reduced thioredoxin in the cytoplasm. Peptide-methionine thioredoxin-disulfide S-oxidoreductase, encoded by g.207239.CDS.2083.

ROS detoxification
- Hydrogen peroxide + Reduced thioredoxin -> 2 H2O + Oxidized thioredoxin in the cytoplasm. hydrogen peroxide reductase (thioredoxin) (EC 1.11.1.7), encoded by g.207239.CDS.1896 or g.207239.CDS.768.

Sulfur metabolism
- H+ + NADPH + Oxidized thioredoxin <-> NADP+ + Reduced thioredoxin in the cytoplasm. Thioredoxin reductase (EC 1.8.1.9), encoded by g.207239.CDS.1123.

Unassigned
- ATP + D-glycerate -> 3-Phospho-D-glycerate + ADP + H+ in the cytoplasm. ATP:(R)-Glycerate 3-Phosphotransferase Ec:2.7.1.31, encoded by g.207239.CDS.532.